Lysine metabolism in an organism or community that the file does not name
Subsystem of 23973 (SBRG/Pseudomonas_putida_GEMs), a genome-scale metabolic model of an organism or community that the file does not name. It holds 20 reactions and 18 genes.
The model file names no subsystems; reactions are grouped by the subsystem or pathway that their identifiers have in BiGG, VMH, KEGG or MetaCyc, so a group may be only a fragment of its pathway.

1. Cadaverine aminotranferase
   1,5-Diaminopentane + 2-Oxoglutarate → L-Glutamate + H2O + H+ + Piperideine  (cytosol)

2. 5 aminopentanoate2 oxoglutarate aminotransferase, EC 2.6.1.48
   5-Aminopentanoate + 2-Oxoglutarate ⇌ L-Glutamate + 5-Oxopentanoate  (cytosol)
   Genes: PP_0214

3. glutarate semialdehydeNAD oxidoreductase, EC 1.2.1.20
   H2O + NAD+ + 5-Oxopentanoate ⇌ Glutarate + 2 H+ + NADH  (cytosol)
   Genes: PP_0213

4. glutaryl CoA synthetase, EC 6.2.1.6
   ATP + CoA + Glutarate → ADP + Glutaryl-CoA mitochondria + Phosphate  (cytosol)

5. glutaryl CoA dehydrogenase citosol, EC 1.3.99.7
   FAD + Glutaryl-CoA mitochondria + H+ → Crotonoyl-CoA + CO2 + FADH2  (cytosol)
   Genes: PP_0158

6. glutarate hydroxylase
   2-Oxoglutarate + Glutarate + O2 → (S)-2-Hydroxyglutarate + CO2 + Succinate  (cytosol)
   Genes: PP_2909

7. Piperideine dehydrogenase, EC 1.5.1
   2 H2O + NAD+ + Piperideine → 5-Aminopentanoate + H+ + NADH  (cytosol)

8. lysine oxygenase, EC 1.13.12.2
   L-Lysine + O2 → 5-Aminopentanamide + CO2 + H2O + H+  (cytosol)
   Genes: PP_0383

9. 5 aminopentanamide amidohydrolase, EC 3.5.1.30
   5-Aminopentanamide + H2O + H+ → 5-Aminopentanoate + Ammonium  (cytosol)
   Genes: PP_0382

10. lysine racemase, EC 5.1.1.5, 5.1.1.9
   L-Lysine ⇌ D-Lysine  (cytosol)
   Genes: PP_3722

11. D Amino acid dehydrogenase, EC 1.4.99.1
   FAD + H2O + D-Lysine → 6-Amino-2-oxohexanoate + FADH2 + Ammonium  (cytosol)
   Genes: PP_3596 or PP_5270 or PP_4434 or PP_2246

12. 6 Amino 2 oxohexanoate cyclation
   6-Amino-2-oxohexanoate ⇌ Delta1-Piperideine-2-carboxylate + H2O  (cytosol)
   Genes: PP_s0001

13. L PipecolateNADP 2 oxidoreductase, EC 1.5.1.21
   Delta1-Piperideine-2-carboxylate + H+ + NADPH → L-pipecolic acid; piperidine-2-carboxylic acid + NADP+  (cytosol)
   Genes: PP_3591

14. L Pipecolateoxygen 1 6 oxidoreductase, EC 1.5.3.7
   L-pipecolic acid; piperidine-2-carboxylic acid + O2 → Hydrogen peroxide + H+ + 2,3,4,5-Tetrahydropyridine-2-carboxylate  (cytosol)
   Genes: PP_5257

15. 2 Aminoadipate 6 semialdehyde, EC 1.2.1.31, 1.4.1.18
   H2O + H+ + 2,3,4,5-Tetrahydropyridine-2-carboxylate ⇌ L 2 Aminoadipate 6 semialdehyde  (cytosol)
   Genes: PP_s0001

16. L aminoadipate semialdehyde dehydrogenase NADH, EC 1.2.1.31
   L 2 Aminoadipate 6 semialdehyde + H2O + NAD+ → L 2 Aminoadipate + 2 H+ + NADH  (cytosol)
   Genes: PP_5258

17. D Lysine2 oxoglutarate aminotransferase
   2-Oxoglutarate + D-Lysine ⇌ 6-Amino-2-oxohexanoate + D-Glutamate  (cytosol)
   Genes: PP_3590

18. D Lysinepyruvate aminotransferase
   D-Lysine + Pyruvate ⇌ 6-Amino-2-oxohexanoate + D-Alanine  (cytosol)
   Genes: PP_3590

19. 2 Oxoadipatelipoamde 2 oxidoreductase decarboxylating and acceptor succinylating, EC 1.2.4.2
   2 Oxoadipate + H+ + Lipoamide → S-Glutaryldihydrolipoamide + CO2  (cytosol)
   Genes: PP_4188

20. Glutaryl CoAdihydrolipoamide S succinyltransferase, EC 2.3.1.61
   S-Glutaryldihydrolipoamide + CoA → Dihydrolipoamide + Glutaryl-CoA mitochondria  (cytosol)
   Genes: PP_4189

Genes: PP_3591, PP_s0001, PP_5258, PP_0382, PP_0214, PP_3596, PP_5270, PP_4434, PP_2246, PP_3590, PP_4189, PP_0158, PP_5257, PP_0383, PP_3722, PP_4188, PP_0213, PP_2909